1235798.0 (lanl/friendlyNets), a genome-scale metabolic model of Dorea sp. 5-2: subsystems with one or two reactions
The model file names no subsystems; reactions are grouped by the subsystem or pathway that their identifiers have in BiGG, VMH, KEGG or MetaCyc, so a group may be only a fragment of its pathway.

Biosynthesis of siderophore group nonribosomal peptides
1. Isochorismate pyruvate-hydrolase (rxn02177_c0), EC 3.3.2.1
   H2O + Isochorismate -> Pyruvate + 2,3-Dihydroxy-2,3-dihydrobenzoate  (cytosol)
   Genes: EOS76094.1

S-adenosyl-L-methionine cycle I
1. S-ribosylhomocysteine lyase (rxn05958_c0), EC 4.4.1.21
   S-Ribosylhomocysteine -> Homocysteine + 4-5-dihydroxy-2-3-pentanedione  (cytosol)
   Genes: EOS80154.1

(aminomethyl)phosphonate degradation
1. diphosphate phosphohydrolase (rxn00001_c0), EC 3.6.1.1
   H2O + PPi -> 2 Phosphate + H+  (cytosol)
   Genes: EOS82110.1

Taurine and hypotaurine metabolism
1. ATP:acetate phosphotransferase (rxn00225_c0), EC 2.7.2.1, 2.7.2.15
   ATP + Acetate <-> Acetylphosphate + ADP  (cytosol)
   Genes: EOS81626.1
2. acetyl-CoA:phosphate acetyltransferase (rxn00173_c0), EC 2.3.1.8
   Phosphate + Acetyl-CoA <-> CoA + Acetylphosphate  (cytosol)
   Genes: EOS81625.1

Phenylalanine metabolism
1. acetaldehyde:NAD+ oxidoreductase (CoA-acetylating) (rxn00171_c0), EC 1.2.1.10
   Acetaldehyde + NAD + CoA <-> NADH + Acetyl-CoA + H+  (cytosol)
   Genes: EOS72638.1 or EOS72648.1 or EOS72652.1 or EOS72494.1 or EOS80329.1 or EOS79075.1 or EOS72488.1 or EOS80726.1 or EOS72652.1
2. L-Phenylalanine:2-oxoglutarate aminotransferase (rxn00493_c0), EC 2.6.1.1, 2.6.1.5, 2.6.1.57
   2-Oxoglutarate + L-Phenylalanine <-> L-Glutamate + Phenylpyruvate  (cytosol)
   Genes: EOS81308.1 or EOS77421.1 or EOS81308.1 or EOS73079.1 or EOS77423.1 or EOS80366.1 or EOS81309.1 or EOS77420.1 or EOS79005.1

Fatty Acid Degradation
1. Acetyl-CoA:acetyl-CoA C-acetyltransferase (rxn00178_c0), EC 2.3.1.9
   2 Acetyl-CoA <-> Acetoacetyl-CoA + CoA  (cytosol)
   Genes: EOS81023.1

L-lysine biosynthesis I
1. L-Aspartate-4-semialdehyde hydro-lyase (adding pyruvate and cyclizing) (rxn01644_c0), EC 4.2.1.52
   L-Aspartate4-semialdehyde + Pyruvate -> Dihydrodipicolinate + 2 H2O + H+  (cytosol)
   Genes: EOS80674.1

Ascorbate and aldarate metabolism
1. D-glucarate hydro-lyase (rxn07845_c0), EC 4.2.1.40
   D-Glucarate -> 2-Dehydro-3-deoxy-D-glucarate + H2O  (cytosol)
   Genes: EOS74932.1
2. D-Glucarate hydro-lyase (rxn01989_c0), EC 4.2.1.40
   D-Glucarate -> 5-Dehydro-4-deoxy-D-glucarate + H2O  (cytosol)
   Genes: EOS74932.1

superoxide radicals degradation
1. Superoxide:superoxide oxidoreductase (rxn00206_c0), EC 1.15.1.1
   O2 + H2O2 -> 2 O2- + 2 H+  (cytosol)
   Genes: EOS78735.1

rubber biosynthesis
1. Farnesyl diphosphate:Isopentenyl diphosphate farnesyl cistransferase (rxn03843_c0), EC 2.5.1.-
   Farnesyldiphosphate + Isopentenyldiphosphate -> trans,trans,cis-Geranylgeranyl diphosphate + PPi + H+  (cytosol)
   Genes: EOS81810.1

Butanoate metabolism
1. rxn02527 (rxn02527_c0), EC 1.1.1.-
   Butanal + NADH + H+ <-> n-Butanol + NAD  (cytosol)
   Genes: EOS79422.1 or EOS81748.1 or EOS71802.1
2. Acetoacetate:CoA ligase (AMP-forming) (rxn00988_c0), EC 6.2.1.16
   Acetoacetate + ATP + CoA -> PPi + AMP + H+ + Acetoacetyl-CoA  (cytosol)
   Genes: EOS81340.1

glycerol degradation V
1. Phosphoenolpyruvate:glycerone phosphotransferase (rxn00745_c0), EC 2.7.1.121
   Glycerone + Phosphoenolpyruvate <-> Pyruvate + Glycerone-phosphate  (cytosol)
   Genes: EOS80718.1 or EOS81967.1 or EOS74556.1

Glutathione metabolism
1. L-cysteinylglycine dipeptidase (rxn00650_c0), EC 3.4.11.1, 3.4.11.2, 3.4.11.23
   H2O + Cys-Gly <-> Glycine + L-Cysteine  (cytosol)
   Genes: EOS72525.1 or EOS78838.1 or EOS74568.1 or EOS81237.1

adenosylcobalamin biosynthesis II (aerobic)
1. S-adenosyl-L-methionine:uroporphyrinogen-III C-methyltransferase (rxn05005_c0), EC 2.1.1.107
   S-Adenosyl-L-methionine + UroporphyrinogenIII <-> Precorrin 1 + S-Adenosyl-homocysteine + H+  (cytosol)
   Genes: EOS80160.1
2. S-adenosyl-L-methionine:precorrin-1 C-methyltransferase (rxn05006_c0), EC 2.1.1.107
   S-Adenosyl-L-methionine + Precorrin 1 <-> Precorrin 2 + S-Adenosyl-homocysteine  (cytosol)
   Genes: EOS80160.1

D-Alanine metabolism
1. alanine racemase (rxn00283_c0), EC 5.1.1.1
   L-Alanine <-> D-Alanine  (cytosol)
   Genes: EOS73007.1 or EOS81690.1
2. D-AlanineD-Alanine ligase (ADP-forming) (rxn00851_c0), EC 6.3.2.4
   ATP + 2 D-Alanine -> ADP + Phosphate + H+ + Ala-Ala  (cytosol)
   Genes: EOS78786.1

ophiobolin F biosynthesis
1. geranylgeranyl-diphosphate:isopentenyl-diphosphate transtransferase (rxn05287_c0), EC 2.5.1.81
   Geranylgeranyl diphosphate + Isopentenyldiphosphate -> pendp + PPi + H+  (cytosol)
   Genes: EOS79763.1

Sulfur metabolism
1. adenosine 3',5'-bisphosphate,sulfite:oxidized-thioredoxin oxidoreductase (3'-phosphoadenosine-5'-phosphosulfate -forming) (rxn05239_c0), EC 1.8.4.8
   3-phosphoadenylylsulfate + trdrd -> Adenosine 3-5-bisphosphate + H+ + Sulfite + trdox  (cytosol)
   Genes: EOS69931.1 or EOS73468.1 or EOS78982.1 or EOS79455.1 or EOS82007.1 or EOS81129.1
2. hydrogen-sulfide:flavocytochrome c oxidoreductase (rxn16341_c0), EC 1.8.2.3
   2 Cytochrome c3+ + H2S -> H+ + S + 2 Cytochrome c2+  (cytosol)

Selenocompound metabolism
1. ATP:selenide, water phosphotransferase (rxn02569_c0), EC 2.7.9.3
   Selenide + H2O + ATP -> Selenophosphate + Phosphate + AMP + 2 H+  (cytosol)
   Genes: EOS78892.1

Benzoate degradation
1. 4-Carboxymuconolactone carboxy-lyase (rxn02483_c0), EC 4.1.1.44
   4-Carboxymuconolactone + H+ -> 3-oxoadipate-enol-lactone + CO2  (cytosol)
   Genes: EOS79426.1 or EOS72334.1

long-chain fatty acid activation
1. acyl-coenzyme A ligase (rxn09449_c0), EC 6.2.1.3
   ATP + CoA + ocdca -> strcoa + PPi + AMP + H+  (cytosol)
   Genes: EOS81340.1
2. acyl-coenzyme A ligase (rxn05736_c0), EC 6.2.1.3
   ATP + CoA + Myristic acid -> PPi + AMP + H+ + Myristoyl-CoA  (cytosol)
   Genes: EOS81340.1

beta-Alanine metabolism
1. 3-aminopropanal:NAD+ oxidoreductase (rxn00653_c0), EC 1.2.1.-, 1.2.1.19, 1.2.1.3
   beta-Alanine + NADH + 2 H+ <-> 3-Aminopropanal + H2O + NAD  (cytosol)
   Genes: EOS80725.1

9-decynoate biosynthesis
1. acyl-[acyl-carrier-protein] synthetase  (n-C10:0) (rxn08021_c0), EC 6.2.1.20
   Decanoate + ATP + ACP -> PPi + AMP + H+ + Decanoyl-ACP  (cytosol)
   Genes: EOS81677.1 or EOS80214.1 or EOS80949.1

sedoheptulose bisphosphate bypass
1. ATP:Sedoheptulose 7-phosphate 1-phosphotransferase (rxn01343_c0), EC 2.7.1.11
   ATP + Sedoheptulose7-phosphate -> ADP + H+ + Sedoheptulose 1,7-bisphosphate  (cytosol)
   Genes: EOS78772.1 or EOS81556.1 or EOS72526.1

enterobacterial common antigen biosynthesis
1. dTDP-4-amino-4,6-dideoxy-D-galactose:2-oxoglutarate aminotransferase (rxn03066_c0), EC 2.6.1.-, 2.6.1.33, 2.6.1.59
   dTDP-4-amino-4,6-dideoxy-D-galactose + 2-Oxoglutarate <-> L-Glutamate + dTDP-4-oxo-6-deoxy-D-glucose  (cytosol)
   Genes: EOS81927.1
2. UDP-N-acetyl-D-glucosamine:undecaprenyl-phosphate N-acetyl-D-glucosamine phosphotransferase (rxn08040_c0), EC 2.7.8.33
   UDP-N-acetylglucosamine + Undecaprenylphosphate -> UMP + Undecaprenyl diphospho N-acetyl-glucosamine  (cytosol)

thiamine diphosphate biosynthesis I (E. coli)
1. thiamin phosphate synthase (rxn23043_c0), EC 2.5.1.3
   (2R,5Z)-4-methyl-5-[2-(phosphonatooxy)ethylidene]-2,5-dihydro-1,3-thiazole-2-carboxylate + 2 H+ + 4-Amino-2-methyl-5-diphosphomethylpyrimidine -> CO2 + PPi + Thiamine phosphate  (cytosol)
   Genes: EOS75241.1 or EOS76959.1 or EOS80687.1

base-degraded thiamine salvage
1. 4-amino-5-aminomethyl-2-methylpyrimidine aminohydrolase (rxn16839_c0), EC 3.5.99.2
   (4-amino-2-methylpyrimidin-5-yl)methanaminium + H2O + H+ <-> NH3 + Toxopyrimidine  (cytosol)
   Genes: EOS76956.1

thiazole biosynthesis II (aerobic bacteria)
1. ATP:[ThiS] adenylyltransferase (rxn25839_c0), EC 2.7.7.73, 2.7.7.M15
   Adenylated-ThiS-Proteins + PPi -> ATP + C-terminal Gly-Gly residue  (cytosol)
   Genes: EOS75238.1
2. thiazole synthase (rxn27289_c0), EC 2.8.1.10
   C-terminal Gly-Gly residue + 2 H2O + H+ + (2R,5Z)-4-methyl-5-[2-(phosphonatooxy)ethylidene]-2,5-dihydro-1,3-thiazole-2-carboxylate -> Iminoglycine + C-terminal Gly-NH-CH(2)-C(O)SH residue + 1-deoxy-D-xylulose5-phosphate  (cytosol)
   Genes: EOS75239.1

thiazole biosynthesis I (facultative anaerobic bacteria)
1. rxn42709_c0, EC 4.1.99.19
   NADPH + S-Adenosyl-L-methionine + L-Tyrosine <-> p-Cresol + NADP + L-Methionine + 5'-Deoxyadenosine + Iminoglycine  (cytosol)
   Genes: EOS75240.1

molybdenum cofactor biosynthesis
1. ATP:molybdopterin adenylyltransferase (rxn16574_c0), EC 2.7.7.75
   Molybdopterin + ATP <-> 5'-O-{[({[(5aR,8R,9aR)-2-amino-4-oxo-6-sulfanyl-7-sulfido-3,5,5a,8,9a,10-hexahydro-4H-pyrano[3,2-g]pteridin-8-yl]methoxy}phosphinato)oxy]phosphinato}adenosine + PPi  (cytosol)
   Genes: EOS81868.1

pyruvate fermentation to acetate and lactate I
1. pyruvate:NAD+ 2-oxidoreductase (CoA-acetylating) (rxn00154_c0), EC 1.2.1.-, 1.2.1.M10, 1.2.4.1
   NAD + CoA + Pyruvate -> NADH + CO2 + Acetyl-CoA  (cytosol)
   Genes: EOS80608.1

methylerythritol phosphate pathway I
1. rxn43581_c0, EC 1.17.7.3
   Oxidized-flavodoxins + H2O + 1-Hydroxy-2-methyl-2-butenyl 4-diphosphate <-> Reduced-flavodoxins + 2 H+ + 2-C-methyl-D-erythritol2-4-cyclodiphosphate  (cytosol)
   Genes: EOS81322.1

UDP-N-acetyl-beta-L-fucosamine biosynthesis
1. UDP-2-acetamido-2,6-dideoxy-beta-L-talose 2-epimerase (rxn40418_c0), EC 5.1.3.28
   UDP-2-acetamido-2,6-dideoxy-beta-L-talose <-> UDP-2-acetamido-2,6-dideoxy-L-galactose(2-)  (cytosol)
   Genes: EOS78808.1

methanogenesis from methylamine
1. [methyl-Co(III) methylamine-specific corrinoid protein]:coenzyme M methyltransferase (rxn24609_c0), EC 2.1.1.247
   CoM + Methylated-MtmC-Proteins <-> Methyl CoM + MtmC-Proteins + H+  (cytosol)
   Genes: EOS78290.1

methanogenesis from trimethylamine
1. RXN-8103 (rxn24613_c0), EC 2.1.1.247
   Methylated-MttC-Proteins + CoM <-> MttC-Proteins + H+ + Methyl CoM  (cytosol)
   Genes: EOS78290.1

methanogenesis from dimethylamine
1. RXN-8101 (rxn24611_c0), EC 2.1.1.247
   Methylated-MtbC-Proteins + CoM <-> MtbC-Proteins + H+ + Methyl CoM  (cytosol)
   Genes: EOS78290.1

glycogen degradation I
1. maltodextrin phosphorylase (rxn26127_c0), EC 2.4.1.1
   Phosphate + Maltotetraose -> Glucose-1-phosphate + Amylotriose  (cytosol)
   Genes: EOS69927.1 or EOS81534.1 or EOS73801.1

Nitrogen metabolism
1. carbamate hydro-lyase (rxn05064_c0), EC 3.5.1.110, 4.2.1.104
   Carbamate + 2 H+ -> CO2 + NH3  (cytosol)

Lysine degradation
1. 6-Amino-2-oxohexanoate cyclation (rxn02916_c0)
   2-Oxo-6-aminocaproate -> delta1-Piperideine-2-carboxylate + H2O + H+  (cytosol)

Tryptophan metabolism
1. rxn02989 (rxn02989_c0)
   2-Amino-3-carboxymuconate semialdehyde -> Quinolinate + H2O  (cytosol)

L-lysine degradation VII
1. RXN-8243 (rxn24718_c0)
   H2O2 + 2-Oxo-6-aminocaproate -> H2O + CO2 + 5-Aminopentanoate  (cytosol)

poly(ribitol phosphate) wall teichoic acid biosynthesis I (B. subtilis)
1. UDP-N-acetyl-D-mannosamine:N-acetyl-beta-D-glucosaminyldiphosphoundecaprenol beta-1,4-N-acetylmannosaminyltransferase (rxn03852_c0), EC 2.4.1.187
   UDP-N-acetyl-D-mannosamine + Undecaprenyl diphospho N-acetyl-glucosamine -> N-Acetyl-beta-D-mannosaminyl-1,4-N-acetyl-D- glucosaminyldiphosphoundecaprenol + UDP  (cytosol)

trehalose biosynthesis I
1. UDPglucose:D-glucose-6-phosphate 1-alpha-D-glucosyltransferase (rxn00605_c0), EC 2.4.1.15
   UDP + Trehalose 6-phosphate -> UDP-glucose + D-glucose-6-phosphate  (cytosol)

L-histidine degradation V
1. rxn45106_c0, EC 2.6.1.58
   Pyruvate + L-Histidine -> L-Alanine  (cytosol)

mixed acid fermentation
1. phosphate:oxaloacetate carboxy-lyase (phosphorylating) (rxn20508_c0), EC 4.1.1.31
   Phosphate + Oxaloacetate -> Phosphoenolpyruvate + H2CO3  (cytosol)

L-methionine biosynthesis I
1. rxn41492_c0
   Dehydroalanine -> 2-iminiopropanoate  (cytosol)
2. rxn44493_c0
   H2O + 2-iminiopropanoate -> NH3 + Pyruvate  (cytosol)

L-cysteine degradation II
1. rxn47875_c0
   L-Cysteine -> H+ + H2S + Dehydroalanine  (cytosol)

ATP biosynthesis
1. coupling factors (F0, F1 and CF1) (rxn10042_c0), EC 3.6.3.14, 7.1.2.2
   ADP [cytosol] + Phosphate [cytosol] + 4 H+ [extracellular space] -> H2O [cytosol] + ATP [cytosol] + 3 H+ [cytosol]